HOT1A3_2OrMore_nogap_model_SEED_model (wosnat/HOT1A3-model): genome-scale metabolic model of an organism or community that the file does not name
File HOT1A3_2OrMore_nogap.model.sbml in the GitHub repository wosnat/HOT1A3-model.

The model has 1503 reactions, 1557 metabolites and 748 genes. Metabolites by compartment: cytosol_0 1449, extracellular_0 108.
The model file names no subsystems; reactions are grouped by the subsystem or pathway that their identifiers have in BiGG, VMH, KEGG or MetaCyc, so a group may be only a fragment of its pathway.

Subsystems (reactions, genes):
- Reactions with no subsystem: 348, 197
- Purine metabolism: 82, 72
- Pyrimidine metabolism: 66, 32
- Transport: 61, 22
- Exchange and demand reactions: 57, 0
- Fatty acid biosynthesis: 35, 19
- Arginine and proline metabolism: 30, 28
- Cysteine and methionine metabolism: 26, 25
- Glycine, serine and threonine metabolism: 25, 29
- Valine, leucine and isoleucine degradation: 23, 19
- Glycolysis / Gluconeogenesis: 22, 32
- Alanine, aspartate and glutamate metabolism: 22, 27
- Fatty acid elongation: 21, 12
- Pentose phosphate pathway: 19, 15
- Porphyrin and chlorophyll metabolism: 19, 18
- Metabolism of xenobiotics by cytochrome P450: 19, 3
- Galactose metabolism: 18, 8
- Aminoacyl-tRNA biosynthesis: 18, 20
- Phenylalanine, tyrosine and tryptophan biosynthesis: 18, 17
- Pantothenate and CoA biosynthesis: 16, 16
- Histidine metabolism: 16, 17
- Folate biosynthesis: 15, 14
- Citrate cycle (TCA cycle): 14, 16
- Valine, leucine and isoleucine biosynthesis: 14, 10
- Nicotinate and nicotinamide metabolism: 13, 15
- Lipopolysaccharide biosynthesis: 13, 14
- Amino sugar and nucleotide sugar metabolism: 13, 14
- Terpenoid backbone biosynthesis: 13, 9
- Ubiquinone and other terpenoid-quinone biosynthesis: 13, 15
- Fatty Acid Degradation: 12, 15
- Pyruvate metabolism: 12, 16
- Starch and sucrose metabolism: 12, 8
- Lysine biosynthesis: 12, 11
- Glyoxylate and dicarboxylate metabolism: 11, 18
- Vitamin B6 metabolism: 11, 9
- Pentose and glucuronate interconversions: 11, 8
- Riboflavin metabolism: 10, 7
- Glutathione metabolism: 10, 19
- Phenylalanine metabolism: 10, 16
- One carbon pool by folate: 10, 9
- superpathway of phospholipid biosynthesis I (bacteria): 10, 8
- Drug metabolism - other enzymes: 9, 7
- Thiamine metabolism: 9, 6
- Propanoate metabolism: 8, 12
- Fructose and mannose metabolism: 8, 9
- Tryptophan metabolism: 8, 11
- Streptomycin biosynthesis: 7, 7
- Peptidoglycan biosynthesis: 7, 4
- Biotin metabolism: 7, 5
- Methane metabolism: 6, 5
- Nitrogen metabolism: 6, 6
- Glycerophospholipid metabolism: 6, 5
- Chloroalkane and chloroalkene degradation: 6, 5
- alpha-Linolenic acid metabolism: 6, 4
- biotin biosynthesis I: 6, 5
- palmitoleate biosynthesis I (from (5Z)-dodec-5-enoate): 6, 4
- Glycerolipid metabolism: 5, 10
- Geraniol degradation: 5, 7
- beta-Alanine metabolism: 5, 9
- Lysine degradation: 5, 4
- Chlorocyclohexane and chlorobenzene degradation: 5, 3
- superpathway of fatty acid biosynthesis II (plant): 5, 3
- molybdenum cofactor biosynthesis: 5, 6
- Carbon fixation in photosynthetic organisms: 4, 4
- Sulfur metabolism: 4, 8
- Drug metabolism - cytochrome P450: 4, 3
- Tyrosine metabolism: 4, 4
- superpathway of chorismate metabolism: 4, 5
- anhydromuropeptides recycling II: 4, 6
- Taurine and hypotaurine metabolism: 3, 5
- Sphingolipid metabolism: 3, 2
- Arachidonic acid metabolism: 3, 5
- Biosynthesis of unsaturated fatty acids: 3, 4
- D-Alanine metabolism: 3, 3
- D-Glutamine and D-glutamate metabolism: 3, 3
- Synthesis and degradation of ketone bodies: 3, 4
- fatty acid elongation -- saturated: 3, 3
- glycine biosynthesis II: 3, 3
- glycerol-3-phosphate to cytochrome bo oxidase electron transfer: 2, 1
- aerobic respiration I (cytochrome c): 2, 7
- Limonene and pinene degradation: 2, 2
- Glycosphingolipid biosynthesis - ganglio series: 2, 3
- Cyanoamino acid metabolism: 2, 3
- Inositol phosphate metabolism: 2, 1
- Penicillin and cephalosporin biosynthesis: 2, 2
- Benzoate degradation: 2, 1
- Butirosin and neomycin biosynthesis: 2, 2
- Aminobenzoate degradation: 2, 3
- Primary bile acid biosynthesis: 2, 1
- D-Arginine and D-ornithine metabolism: 2, 1
- superpathway of fatty acid biosynthesis initiation (E. coli): 2, 2
- Naphthalene degradation: 2, 2
- adenosylcobalamin biosynthesis II (aerobic): 2, 3
- long-chain fatty acid activation: 2, 4
- superpathway of pyridoxal 5'-phosphate biosynthesis and salvage: 2, 2
- superpathway of unsaturated fatty acids biosynthesis (E. coli): 2, 3
- 2-methylcitrate cycle II: 2, 2
- ubiquinol-9 biosynthesis (prokaryotic): 2, 3
- ubiquinol-7 biosynthesis (prokaryotic): 2, 3
- ubiquinol-10 biosynthesis (prokaryotic): 2, 3
- glycerol degradation I: 1, 1
- ATP biosynthesis: 1, 9
- superpathway of cytosolic glycolysis (plants), pyruvate dehydrogenase and TCA cycle: 1, 3
- sedoheptulose bisphosphate bypass: 1, 1
- pentose phosphate pathway (oxidative branch) I: 1, 1
- methylglyoxal degradation VI: 1, 1
- superpathway of (Kdo)2-lipid A biosynthesis: 1, 1
- (aminomethyl)phosphonate degradation: 1, 2
- tetrahydromonapterin biosynthesis: 1, 1
- Selenocompound metabolism: 1, 2
- fatty acid salvage: 1, 1
- 5'-deoxyadenosine degradation II: 1, 1
- Butanoate metabolism: 1, 1
- C5-Branched dibasic acid metabolism: 1, 2
- sporopollenin precursors biosynthesis: 1, 1
- L-lysine biosynthesis I: 1, 1
- octane oxidation: 1, 3
- arachidonate metabolites biosynthesis: 1, 1
- Carbon fixation pathways in prokaryotes: 1, 1
- ketogluconate metabolism: 1, 2
- superoxide radicals degradation: 1, 3
- unsaturated, even numbered fatty acid beta-oxidation: 1, 1
- Phenylpropanoid biosynthesis: 1, 2
- NAD de novo biosynthesis IV (anaerobic): 1, 1
- superpathway of branched chain amino acid biosynthesis: 1, 1
- UREA CYCLE: 1, 2
- NAD de novo biosynthesis II (from tryptophan): 1, 1
- rubber biosynthesis: 1, 1
- alliin metabolism: 1, 1
- colanic acid building blocks biosynthesis: 1, 1
- glycerol degradation V: 1, 1
- formaldehyde oxidation II (glutathione-dependent): 1, 1
- heterolactic fermentation: 1, 1
- superpathway of seleno-compound metabolism: 1, 2
- superpathway of methylglyoxal degradation: 1, 1
- lactose degradation II: 1, 1
- Toluene degradation: 1, 1
- pyrroloquinoline quinone biosynthesis: 1, 1
- enterobacterial common antigen biosynthesis: 1, 1
- Biosynthesis of ansamycins: 1, 1
- Retinol metabolism: 1, 2
- Lipoic acid metabolism: 1, 1
- Styrene degradation: 1, 2
- Ethylbenzene degradation: 1, 3
- superpathway of histidine, purine, and pyrimidine biosynthesis: 1, 1
- 9-decynoate biosynthesis: 1, 1
- ppGpp biosynthesis: 1, 2
- beta-alanine biosynthesis II: 1, 2
- thiamine diphosphate biosynthesis I (E. coli): 1, 1
- thiazole biosynthesis II (aerobic bacteria): 1, 1
- bis(guanylyl molybdenum cofactor) biosynthesis: 1, 1
- L-lysine degradation VII: 1, 0
- thiazole biosynthesis I (facultative anaerobic bacteria): 1, 1
- guanylyl molybdenum cofactor biosynthesis: 1, 1
- pyruvate fermentation to acetate and lactate I: 1, 3
- superpathway of hexuronide and hexuronate degradation: 1, 1
- mixed acid fermentation: 1, 1
- 3-hydroxypropanoate cycle: 1, 1
- superpathway of L-methionine biosynthesis (by sulfhydrylation): 1, 1
- superpathway of ubiquinol-6 biosynthesis (eukaryotic): 1, 1
- menaquinol-4 biosynthesis I: 1, 1
- menaquinol-6 biosynthesis: 1, 1
- menaquinol-10 biosynthesis: 1, 1
- methylerythritol phosphate pathway I: 1, 1
- lipoate biosynthesis and incorporation III (Bacillus): 1, 1
- manganese oxidation II: 1, 1
- diethylphosphate degradation: 1, 1
- iron reduction and absorption: 1, 0

Biomass reaction GramNegativeBiomass auto biomass: 0.427934 L-Alanine + 0.00280616 BIOT + 0.00280616 Ca2+ + 0.00280616 Calomide + 0.219088 L-Glutamate + 0.154519 L-Phenylalanine + 0.00280616 Pyridoxal phosphate + 0.00280616 Cu2+ + 0.50987 Glycine + 0.0311453 phosphatidylethanolamine dioctadecanoyl + 0.0761465 L-Cysteine + 35.5403 H2O + 0.00280616 Fe2+ + 0.00280616 Siroheme + DNA replication + 0.00280616 Riboflavin + 0.135407 GTP + 0.352233 L-Valine + 0.00280616 Mn2+ + 0.375389 L-Leucine + 0.0250106 Bactoprenyl diphosphate + 40.1102 ATP + 0.0908319 UTP + 0.00280616 FMN + 0.0311453 Stearoylcardiolipin (B. subtilis) + 0.200831 L-Asparagine + 0.241799 L-Isoleucine + 0.00280616 Spermidine + 0.00280616 2-Demethylmenaquinone 8 + 0.00280616 TPP + 0.00280616 Zn2+ + 0.00280616 Cl- + 0.00280616 S-Adenosyl-L-methionine + 0.00280616 FAD + Protein biosynthesis + 0.00280616 Co2+ + 0.0841036 CTP + 0.0143233 dGTP + 0.00280616 5-Methyltetrahydrofolate + 0.0250106 Peptidoglycan polymer (n subunits) + 0.0250106 core oligosaccharide lipid A + 0.184355 L-Proline + 0.285438 L-Lysine + 0.0143233 dCTP + 0.0177198 dATP + 0.0311453 Phosphatidylglycerol dioctadecanoyl + 0.00280616 NADP + 0.0792636 L-Histidine + 0.00280616 CoA + 0.00280616 UDP-N-acetylglucosamine + 0.00280616 Ubiquinone-8 + 0.00280616 K+ + 0.0177198 TTP + 0.00280616 NAD + 0.127801 L-Methionine + 0.00280616 10-Formyltetrahydrofolate + 0.00280616 Mg + 0.00280616 ACP + RNA transcription + 0.211073 L-Threonine + 0.219088 L-Glutamine + 0.0472019 L-Tryptophan + 0.00280616 Sulfate + 0.00280616 Tetrahydrofolate + 0.00280616 fe3 + 0.00280616 Menaquinone 8 + 0.179456 L-Serine + 0.120677 L-Tyrosine + 0.200831 L-Aspartate + 0.00280616 Heme + 0.00280616 Putrescine + 0.246697 L-Arginine + 0.00280616 GSH => 0.00280616 apo-ACP + 40 ADP + 0.00280616 Dimethylbenzimidazole + 0.484604 PPi + 0.0250106 Peptidoglycan polymer (n-1 subunits) + 0.00280616 Cobinamide + 39.9972 Phosphate + 40 H+ + Biomass